iCyn731 (Fxe/biomodels): Arginine and proline metabolism
Organism: an organism or community that the file does not name
20 reactions and 16 genes.
The model file names no subsystems; reactions are grouped by the subsystem or pathway that their identifiers have in BiGG, VMH, KEGG or MetaCyc, so a group may be only a fragment of its pathway.

reaction | equation | compartment | EC | gene rule | PMID
rxn01374: Creatinine amidohydrolase | H2O + Creatinine -> Creatine | cytosol | 3.5.2.10 | Cyan7425_0957 | -
rxn02356: trans-4-Hydroxy-L-proline:NAD+ 5-oxidoreductase | NADH + H+ + 3-Hydroxy-L-1-pyrroline-5-carboxylate -> NAD + trans-4-Hydroxy-L-proline | cytosol | 1.5.1.2 | Cyan7425_1472 | -
rxn02358: trans-4-Hydroxy-L-proline:NADP+ 5-oxidoreductase | H+ + NADPH + 3-Hydroxy-L-1-pyrroline-5-carboxylate -> NADP + trans-4-Hydroxy-L-proline | cytosol | 1.5.1.2 | Cyan7425_1472 | -
rxn01637: N2-Acetyl-L-ornithine:2-oxoglutarate aminotransferase | 2-Oxoglutarate + N-Acetylornithine <-> L-Glutamate + 2-Acetamido-5-oxopentanoate | cytosol | 2.6.1.11 | Cyan7425_0637 | -
rxn00179: ATP:L-glutamate 5-phosphotransferase | L-Glutamate + ATP -> ADP + L-Glutamyl 5-phosphate | cytosol | 2.7.2.11 | Cyan7425_1670 | -
rxn02373: L-Glutamate-5-semialdehyde:NADP+ 5-oxidoreductase (phosphorylationg) | NADPH + L-Glutamyl 5-phosphate -> Phosphate + NADP + L-Glutamate5-semialdehyde | cytosol | 1.2.1.41 | (Cyan7425_4304) or (Cyan7425_4717) | -
rxn02374: L-glutamate 5-semialdehyde dehydratase (spontaneous) | L-Glutamate5-semialdehyde <-> H2O + H+ + 1-Pyrroline-5-carboxylate | cytosol | - | - | -
rxn00929: L-Proline:NAD+ 5-oxidoreductase | NADH + 2 H+ + 1-Pyrroline-5-carboxylate -> NAD + L-Proline | cytosol | 1.5.1.2 | Cyan7425_1472 | -
rxn09188: proline oxidase | L-Proline + FAD -> H+ + 1-Pyrroline-5-carboxylate + FADH2 | cytosol | 1.5.1.2 | Cyan7425_1472 | -
rxn00931: L-Proline:NADP+ 5-oxidoreductase | 2 H+ + NADPH + 1-Pyrroline-5-carboxylate -> NADP + L-Proline | cytosol | 1.5.1.2 | Cyan7425_1472 | -
rxn01636: N2-Acetyl-L-ornithine:L-glutamate N-acetyltransferase | L-Glutamate + N-Acetylornithine <-> Ornithine + N-Acetyl-L-glutamate | cytosol | 2.3.1.35 | Cyan7425_5253 | -
rxn01019: Carbamoyl-phosphate:L-ornithine carbamoyltransferase | Carbamoylphosphate + Ornithine <-> H+ + Phosphate + Citrulline | cytosol | 2.1.3.3 | Cyan7425_1234 | -
rxn01917: ATP:N-acetyl-L-glutamate 5-phosphotransferase | ATP + N-Acetyl-L-glutamate -> ADP + n-acetylglutamyl-phosphate | cytosol | 2.7.2.8 | Cyan7425_1152 | -
rxn02465: N-Acetyl-L-glutamate-5-semialdehyde:NADP+ 5-oxidoreductase | Phosphate + NADP + 2-Acetamido-5-oxopentanoate <-> H+ + NADPH + n-acetylglutamyl-phosphate | cytosol | 1.2.1.38 | Cyan7425_2538 | -
rxn00560: Urea:carbon-dioxide ligase (ADP-forming) | ATP + H2CO3 + Urea -> H+ + ADP + Phosphate + Allophanate | cytosol | 6.3.4.6 | Cyan7425_2304 | -
rxn00002: Urea-1-carboxylate amidohydrolase | H2O + 3 H+ + Allophanate -> 2 NH3 + 2 CO2 | cytosol | 3.5.1.54 | Cyan7425_3252 | -
rxn01851: 4-aminobutanal:NAD+ 1-oxidoreductase | H2O + NAD + 4-Aminobutanal <-> NADH + 2 H+ + GABA | cytosol | 1.2.1.19 | Cyan7425_2741 | -
rxn00405: L-Arginine carboxy-lyase | H+ + L-Arginine -> CO2 + Agmatine | cytosol | 4.1.1.19 | Cyan7425_3934 | -
rxn01029: Agmatine iminohydrolase | H2O + Agmatine -> NH3 + N-Carbamoylputrescine | cytosol | 3.5.3.12 | Cyan7425_2586 | -
rxn00853: N-Carbamoylputrescine amidohydrolase | H2O + 2 H+ + N-Carbamoylputrescine -> NH3 + CO2 + Putrescine | cytosol | 3.5.1.53 | Cyan7425_4379 | -